AGORA2 Salmonella enterica subsp enterica serovar Enteritidis str 576709: Glutamate metabolism
Organism: Salmonella enterica subsp enterica serovar Enteritidis str 576709
12 reactions and 19 genes.

1. D-Glutamate hydro-lyase (cyclizing) (GLUHL)
   D-Glutamate <=> 5-Oxo-D-proline + H2O  (cytosol)
   Genes: SEEE6709_RS43025

2. glutamate racemase (GLUR), EC 5.1.1.3
   D-Glutamate <=> L-glutamate  (cytosol)
   Genes: 887063.3.1756.peg

3. L-Alanine Transaminase (ALATA_L), EC 2.6.1.2
   2-Oxoglutarate + L-alanine <=> L-glutamate + Pyruvate  (cytosol)
   Genes: 887063.3.2054.peg

4. ATP:L-glutamate 1-phosphotransferase (G1PT)
   ATP + L-glutamate + H+ <=> ADP + L-Glutamyl 1-phosphate  (cytosol)
   Genes: WP_000111274.1 or SEEE6709_RS44985

5. Glutamine Synthetase (GLNS), EC 6.3.1.2
   ATP + L-glutamate + Ammonium => ADP + L-glutamine + H+ + phosphate  (cytosol)
   Genes: 887063.3.1896_18.peg

6. glutaminase (GLUN), EC 1.4.1.13, 1.4.7.1, 3.5.1.2, 3.5.1.38, 4.3.3.6, 6.3.4.2, 6.3.5.2, 6.3.5.4, 6.3.5.5
   L-glutamine + H2O => L-glutamate + Ammonium  (cytosol)
   Genes: 887063.3.3359.peg

7. Glutamate Decarboxylase (GLUDC), EC 4.1.1.15
   L-glutamate + H+ => 4-Aminobutanoate + CO2  (cytosol)
   Genes: WP_001278580.1 or WP_000978691.1

8. 4-aminobutyrate transaminase (ABTA), EC 2.6.1.19
   4-Aminobutanoate + 2-Oxoglutarate => L-glutamate + Succinic semialdehyde  (cytosol)
   Genes: SEEE6709_RS43485

9. L-Glutamate:NADP+ oxidoreductase (transaminating) (GLUOX), EC 1.4.1.13
   2 L-glutamate + NADP+ <=> 2-Oxoglutarate + L-glutamine + H+ + NADPH  (cytosol)
   Genes: (SEEE6709_RS43080 or SEEE6709_RS46265 or SEEE6709_RS24960) and SEEE6709_RS46260

10. glutamate synthase (NADH2) (GLUSx), EC 1.4.1.13
   2-Oxoglutarate + L-glutamine + H+ + NADH => 2 L-glutamate + NAD+  (cytosol)
   Genes: 887063.3.149_2.peg or 887063.3.4718_1.peg or 887063.3.4719_2.peg

11. 1-pyrroline-5-carboxylate dehydrogenase (P5CD), EC 1.5.1.12
   1-Pyrroline-5-carboxylate + 2 H2O + NAD+ => L-glutamate + H+ + NADH  (cytosol)
   Genes: SEEE6709_RS40515 or SEEE6709_RS47320

12. 1-pyrroline-5-carboxylate dehydrogenase (PUTA3), EC 1.5.1.12
   L-Glutamate 5-semialdehyde + H2O + NAD+ => L-glutamate + 2 H+ + NADH  (cytosol)
   Genes: SEEE6709_RS47320 or SEEE6709_RS40515

Genes: SEEE6709_RS43485, 887063.3.2054.peg, WP_000111274.1, SEEE6709_RS44985, 887063.3.1896_18.peg, WP_001278580.1, WP_000978691.1, SEEE6709_RS43025, 887063.3.3359.peg, SEEE6709_RS43080, SEEE6709_RS46265, SEEE6709_RS24960, SEEE6709_RS46260, 887063.3.1756.peg, 887063.3.149_2.peg, 887063.3.4718_1.peg, 887063.3.4719_2.peg, SEEE6709_RS40515, SEEE6709_RS47320